Pyrimidine catabolism in Clostridioides difficile ATCC 9689
Subsystem of AGORA2 Clostridioides difficile ATCC 9689, a genome-scale metabolic model of Clostridioides difficile ATCC 9689, version 2.01. It holds 18 reactions and 25 genes.

1. dCMP deaminase irreversible
   dCMP + H2O + H+ → dUMP + Ammonium  (cytosol)
   Genes: KNZ77_RS17500 or M018_RS0106045 or M018_RS0112320

2. 5-Nucleotidase (dUMP), EC 3.1.3.5, 3.1.3.89
   dUMP + H2O → Deoxyuridine + phosphate  (cytosol)
   Genes: M018_RS0102405
   Rhea 29358; KEGG R02102; MetaNetX MNXR102028

3. dCTP aminohydrolase (dUMP-forming)
   dCTP + 2 H2O → dUMP + Ammonium + Diphosphate  (cytosol)
   Genes: KNZ77_RS11985 or M018_RS0101890
   MetaNetX MNXR93919

4. NAD dependent dihydoorotic acid dehydrogenase
   (S)-dihydroorotate + NAD+ → H+ + NADH + Orotate  (cytosol)
   Genes: 1121308.3.1673_11.peg or 1121308.3.1674_10.peg

5. Dihydropyrimidinase (5, 6-Dihydrouracil), EC 3.5.2.2
   5,6-dihydrouracil + H2O → N-carbamoyl-beta-alaninate + H+  (cytosol)
   Genes: M018_RS0115330 or WP_009898309.1 or WP_009897232.1 or M018_RS0105085
   Rhea 16124; KEGG R02269; MetaNetX MNXR97432

6. DUTP Diphosphatase, EC 3.6.1.-, 3.6.1.23, 3.6.1.9
   dUTP + H2O → dUMP + H+ + Diphosphate  (cytosol)
   Genes: (dut or WP_009895089.1 or M018_RS0114160 or M018_RS0101705) or (WP_009898083.1 or M018_RS0109455 or M018_RS0104025 or WP_021359121.1)
   Rhea 10251; KEGG R02100; MetaNetX MNXR97822

7. 5-Nucleotidase (dCMP), EC 3.1.3.5, 3.1.3.89
   dCMP + H2O → Deoxycytidine + phosphate  (cytosol)
   Genes: M018_RS0102405
   Rhea 29366; KEGG R01664; MetaNetX MNXR102033

8. Deoxycytidine Deaminase, EC 3.5.4.5
   Deoxycytidine + H2O + H+ → Deoxyuridine + Ammonium  (cytosol)
   Genes: (M018_RS0101890 or KNZ77_RS11985) or M018_RS0116510
   Rhea 13436; KEGG R02485; MetaNetX MNXR97207

9. 5-Nucleotidase (CMP), EC 3.1.3.5, 3.1.3.91
   CMP + H2O → Cytidine + phosphate  (cytosol)
   Genes: M018_RS0102405
   Rhea 29370; KEGG R00511; MetaNetX MNXR102034

10. Cytidine Deaminase, EC 3.5.4.5
   Cytidine + H2O + H+ → Ammonium + Uridine  (cytosol)
   Genes: (M018_RS0101890 or KNZ77_RS11985) or M018_RS0116510
   Rhea 16072; KEGG R01878; MetaNetX MNXR97039

11. Pyrimidine-Nucleoside Phosphorylase (Uracil), EC 2.4.2.2, 2.4.2.3
   phosphate + Uridine ⇌ alpha-D-Ribose 1-phosphate + uracil  (cytosol)
   Genes: KNZ77_RS05990 or M018_RS0107825
   Rhea 24391; KEGG R01876; MetaNetX MNXR103377

12. pyrimidine nucleoside phosphorylase cytosine, EC 2.4.2.2
   cytosine + alpha-D-Ribose 1-phosphate ⇌ Cytidine + phosphate  (cytosol)
   Genes: M018_RS0107825 or KNZ77_RS05990
   MetaNetX MNXR4547

13. 5-Nucleotidase (dTMP), EC 3.1.3.35, 3.1.3.5, 3.1.3.89
   dTMP + H2O → phosphate + Thymidine  (cytosol)
   Genes: M018_RS0102405
   Rhea 11083; KEGG R01569; MetaNetX MNXR102035

14. P1,P4-Bis(5-nucleosyl)-tetraphosphate nucleotidohydrolase, EC 3.6.1.17
   H2O + P1,P4-Bis(5-uridyl) tetraphosphate; UppppU ⇌ 2 H+ + UMP + UTP  (cytosol)
   Genes: M018_RS0101940
   MetaNetX MNXR73713

15. 5-Nucleotidase (UMP), EC 3.1.3.5
   H2O + UMP → phosphate + Uridine  (cytosol)
   Genes: M018_RS0102405
   Rhea 29362; KEGG R00963; MetaNetX MNXR102032

16. 5, 6-Dihydrouracil:NAD+ Oxidoreductase, EC 1.3.1.1
   5,6-dihydrouracil + NAD+ → H+ + NADH + uracil  (cytosol)
   Genes: WP_009897031.1
   MetaNetX MNXR5810

17. 5, 6-Dihydrothymine:NAD+ Oxidoreductase, EC 1.3.1.1
   H+ + NADH + Thymine → 5,6-dihydrothymine + NAD+  (cytosol)
   Genes: WP_009897031.1
   KEGG R01414; MetaNetX MNXR105323

18. Dihydropyrimidinase (Dihydrothymine), EC 3.5.2.2
   5,6-dihydrothymine + H2O → 3-Ureidoisobutyrate + H+  (cytosol)
   Genes: WP_009897232.1 or M018_RS0105085 or M018_RS0115330 or WP_009898309.1
   MetaNetX MNXR97433

Genes: M018_RS0101890, KNZ77_RS11985, M018_RS0116510, KNZ77_RS17500, M018_RS0106045, M018_RS0112320, 1121308.3.1673_11.peg, 1121308.3.1674_10.peg, M018_RS0115330, WP_009898309.1, WP_009897232.1, M018_RS0105085, dut, WP_009895089.1, M018_RS0114160, M018_RS0101705, WP_009898083.1, M018_RS0109455, M018_RS0104025, WP_021359121.1, M018_RS0102405, M018_RS0107825, KNZ77_RS05990, M018_RS0101940, WP_009897031.1